SRR9274872.asm1 (Gibbons-Lab/2021_microbiome_course_data): Aromatic Compounds Degradation, B Ketoadipate pathway
Organism: an organism or community that the file does not name
5 reactions.
The model file names no subsystems; reactions are grouped by the subsystem or pathway that their identifiers have in BiGG, VMH, KEGG or MetaCyc, so a group may be only a fragment of its pathway.

1. Dehydroshikimate dehydratase (DHSKDH), EC 4.2.1.118
   3-Dehydroshikimate -> 3,4-Dihydroxybenzoate + H2O  (cytosol)

2. Protocatechuate 3 4 dioxygenase (PCADYOX), EC 1.13.11.3
   3,4-Dihydroxybenzoate + O2 -> Cis,cis-Butadiene-1,2,4-tricarboxylate + 2 H+  (cytosol)

3. 3 carboxy cis cis muconate cycloisomerase (MUCCY_kt), EC 5.5.1.2
   Cis,cis-Butadiene-1,2,4-tricarboxylate + H+ -> 4-Carboxymuconolactone  (cytosol)

4. 3-oxoadipate enol-lactone hydrolase (OXOAEL), EC 3.1.1.24
   5-Oxo-4,5-dihydrofuran-2-acetate + H2O -> 3-Oxoadipate + H+  (cytosol)

5. 3-oxoadipate CoA-transferase (3OADPCOAT), EC 2.8.3.6
   3-Oxoadipate + Succinyl-CoA -> 3-Oxoadipyl-CoA + Succinate  (cytosol)